Glycosphingolipid biosynthesis-globo series in Homo sapiens
Subsystem of Generic genome-scale metabolic model of Homo sapiens (QuantitativeBiology/ai-hackathon-humangem), a genome-scale metabolic model of Homo sapiens. It holds 11 reactions and 14 genes.

1. globotriaosylceramide 3-beta-N-acetylgalactosaminyltransferase (globotriaosylceramide), EC 2.4.1.79
   globotriaosylceramide + UDP-N-acetyl-D-galactosamine → globoside + H+ + UDP  (lysosome)
   KEGG R05962

2. alpha 1,4-galactosyltransferase (P blood group) (LacCer pool), EC 2.4.1.228
   LacCer pool + UDP-galactose → globotriaosylceramide + H+ + UDP  (cytosol)
   Genes: A4GALT
   KEGG R05960

3. galactosidase alpha (globotriaosylceramide), EC 3.2.1.22
   globotriaosylceramide + H2O → galactose + LacCer pool  (cytosol)
   Genes: GLA
   Rhea 21112; KEGG R05961

4. globotriaosylceramide 3-beta-N-acetylgalactosaminyltransferase (globotriaosylceramide), EC 2.4.1.79
   globotriaosylceramide + UDP-N-acetyl-D-galactosamine → globoside + H+ + UDP  (cytosol)
   KEGG R05962

5. beta-N-acetylhexosaminidase (globoside), EC 3.2.1.52
   globoside + H2O → globotriaosylceramide + N-acetylgalactosamine  (cytosol)
   Genes: HEXB or HEXD or HEXA
   KEGG R05963

6. beta-1,3-galactosyltransferase (globoside), EC 2.4.1.-
   globoside + UDP-galactose → galactosylgloboside + H+ + UDP  (cytosol)
   Genes: B3GALT5
   KEGG R05964

7. beta-galactoside alpha-2,3-sialyltransferase (CMP-N-acetylneuraminate), EC 2.4.3.4
   CMP-N-acetylneuraminate + galactosylgloboside → CMP + monosialylgalactosylgloboside  (cytosol)
   Genes: ST3GAL1 or ST3GAL4 or ST3GAL2
   KEGG R05967

8. ST8 alpha-N-acetyl-neuraminide alpha-2,8-sialyltransferase (G00098), EC 2.4.3.8
   monosialylgalactosylgloboside + UDP-N-acetyl-D-galactosamine → H+ + UDP + V3(NeuAc)2-Gb5Cer  (cytosol)
   Genes: ST8SIA1

9. type 1 galactoside alpha-(1,2)-fucosyltransferase (galactosylgloboside), EC 2.4.1.69
   galactosylgloboside + GDP-L-fucose → GDP + globo-H + H+  (cytosol)
   Genes: FUT1 or FUT2
   KEGG R05968

10. globoside alpha-N-acetylgalactosaminyltransferase (globoside), EC 2.4.1.88
   globoside + UDP-N-acetyl-D-galactosamine → H+ + IV3GalNAca-Gb4Cer + UDP  (cytosol)
   Genes: GBGT1
   KEGG R05965

11. alpha-N-acetylgalactosaminidase (IV3GalNAca-Gb4Cer), EC 3.2.1.49
   H2O + IV3GalNAca-Gb4Cer → globoside + N-acetylgalactosamine  (cytosol)
   Genes: NAGA
   KEGG R05966